# De Novo Triacylglycerol Biosynthesis TG(18:2(9Z,12Z)/20:2(11Z,14Z)/20:2(11Z,14Z)) (SMP0066737, PW067747)

Organism: Mus musculus
Category: Metabolic

## Summary
A triglyceride (TG, triacylglycerol, TAG, or triacylglyceride) is an ester derived from glycerol and three fatty acids. Triglycerides are the main constituents of body fat in humans and other animals, as well as vegetable fat. They are also present in the blood to enable the bidirectional transference of adipose fat and blood glucose from the liver, and are a major component of human skin oils (Wikipedia). De novo biosynthesis of triglycerides is also known as the phosphatidic acid pathway, and it is mainly associated with the liver and adipose tissue. All membrane-localized enzymes are coloured dark green in the image. First, dihydroxyacetone phosphate (or glycerone phosphate) from glycolysis is used by the cytosolic enzyme glycerol-3-phosphate dehydrogenase [NAD(+)] to synthesize sn-glycerol 3-phosphate. Second, the mitochondrial outer membrane enzyme glycerol-3-phosphate acyltransferase esterifies an acyl-group to the sn-1 position of sn-glycerol 3-phosphate to form 1-acyl-sn-glycerol 3-phosphate (lysophosphatidic acid or LPA). The next three steps are localized to the endoplasmic reticulum membrane. The enzyme 1-acyl-sn-glycerol-3-phosphate acyltransferase converts LPA into phosphatidic acid (1,2-diacyl-sn-glycerol 3-phosphate) by esterifying an acyl-group to the sn-2 position of the glycerol backbone. Next, magnesium-dependent phosphatidate phosphatase catalyzes the conversion of phosphatidic acid into diacylglycerol. Last, the enzyme diacylglycerol O-acyltransferase synthesizes triacylglycerol from diacylglycerol and a fatty acyl-CoA.

## Proteins
Diacylglycerol O-acyltransferase 1 (Dgat1, Q9Z2A7); Glycerol-3-phosphate acyltransferase 1, mitochondrial (Gpam, Q61586); Phosphatidate phosphatase LPIN1 (Lpin1, Q91ZP3); 1-acyl-sn-glycerol-3-phosphate acyltransferase beta (Agpat2, Q8K3K7); Glycerol-3-phosphate dehydrogenase [NAD(+)], cytoplasmic (Gpd1, P13707)

## Metabolites
Coenzyme A; DG(18:2(9Z,12Z)/20:2(11Z,14Z)/0:0); Dihydroxyacetone phosphate; Eicosadienoyl-CoA; Glycerol 3-phosphate; Hydrogen Ion; LPA(18:2(9Z,12Z)/0:0); Linoleoyl-CoA; NAD; NADH; PA(18:2(9Z,12Z)/20:2(11Z,14Z)); Phosphate; TG(18:2(9Z,12Z)/20:2(11Z,14Z)/20:2(11Z,14Z)); Water

## Reactions and transport
1. NADH + Dihydroxyacetone phosphate + Hydrogen Ion => NAD + Glycerol 3-phosphate; catalysed by Glycerol-3-phosphate dehydrogenase [NAD(+)], cytoplasmic (Gpd1)
2. Linoleoyl-CoA + Glycerol 3-phosphate => Coenzyme A + LPA(18:2(9Z,12Z)/0:0); catalysed by Glycerol-3-phosphate acyltransferase 1, mitochondrial (Gpam)
3. Transport: LPA(18:2(9Z,12Z)/0:0) [Mitochondrial Outer Membrane] => LPA(18:2(9Z,12Z)/0:0) [Endoplasmic Reticulum Membrane]
4. LPA(18:2(9Z,12Z)/0:0) + Eicosadienoyl-CoA => Coenzyme A + PA(18:2(9Z,12Z)/20:2(11Z,14Z)); catalysed by 1-acyl-sn-glycerol-3-phosphate acyltransferase beta (Agpat2)
5. Water + PA(18:2(9Z,12Z)/20:2(11Z,14Z)) => Phosphate + DG(18:2(9Z,12Z)/20:2(11Z,14Z)/0:0); catalysed by Phosphatidate phosphatase LPIN1 (Lpin1)
6. Eicosadienoyl-CoA + DG(18:2(9Z,12Z)/20:2(11Z,14Z)/0:0) => Coenzyme A + TG(18:2(9Z,12Z)/20:2(11Z,14Z)/20:2(11Z,14Z)); catalysed by Diacylglycerol O-acyltransferase 1 (Dgat1)

## Linked pathways
Glycolysis via Dihydroxyacetone phosphate